Pyrimidine catabolism in Streptococcus oralis Uo5
Subsystem of AGORA2 Streptococcus oralis Uo5, a genome-scale metabolic model of Streptococcus oralis Uo5, version 2.01. It holds 15 reactions and 12 genes.

- dCMP + Water + proton → dUMP + Ammonium in the cytosol. dCMP deaminase irreversible, encoded by g.3717.peg.605.
- dUMP + Water → Deoxyuridine + hydrogenphosphate in the cytosol. 5-Nucleotidase (dUMP) (EC 3.1.3.5, 3.1.3.89), encoded by g.3717.peg.826.
- dCTP + 2 Water → dUMP + Ammonium + Diphosphate in the cytosol. dCTP aminohydrolase (dUMP-forming), encoded by g.3717.peg.1114.
- (S)-dihydroorotate + Nicotinamide adenine dinucleotide → proton + Nicotinamide adenine dinucleotide - reduced + Orotate in the cytosol. NAD dependent dihydoorotic acid dehydrogenase, encoded by 927666.3.1104_11.peg or 927666.3.1105_10.peg.
- dUTP + Water → dUMP + proton + Diphosphate in the cytosol. DUTP Diphosphatase (EC 3.6.1.-, 3.6.1.23, 3.6.1.9), encoded by g.3717.peg.269 or g.3717.peg.464.
- Water + UMP → hydrogenphosphate + Uridine in the cytosol. 5-Nucleotidase (UMP) (EC 3.1.3.5), encoded by g.3717.peg.826.
- hydrogenphosphate + Uridine ⇌ alpha-D-Ribose 1-phosphate + uracil in the cytosol. Pyrimidine-Nucleoside Phosphorylase (Uracil) (EC 2.4.2.2, 2.4.2.3), encoded by g.3717.peg.1409 or (g.3717.peg.962 or g.3717.peg.1392).
- cytosine + alpha-D-Ribose 1-phosphate ⇌ Cytidine + hydrogenphosphate in the cytosol. pyrimidine nucleoside phosphorylase cytosine (EC 2.4.2.2), encoded by g.3717.peg.1409.
- Cytidine + Water + proton → Ammonium + Uridine in the cytosol. Cytidine Deaminase (EC 3.5.4.5), encoded by g.3717.peg.1114 or g.3717.peg.991.
- dCMP + Water → Deoxycytidine + hydrogenphosphate in the cytosol. 5-Nucleotidase (dCMP) (EC 3.1.3.5, 3.1.3.89), encoded by g.3717.peg.826.
- Deoxycytidine + Water + proton → Deoxyuridine + Ammonium in the cytosol. Deoxycytidine Deaminase (EC 3.5.4.5), encoded by g.3717.peg.1114 or g.3717.peg.991.
- CMP + Water → Cytidine + hydrogenphosphate in the cytosol. 5-Nucleotidase (CMP) (EC 3.1.3.5, 3.1.3.91), encoded by g.3717.peg.826.
- dTMP + Water → hydrogenphosphate + Thymidine in the cytosol. 5-Nucleotidase (dTMP) (EC 3.1.3.35, 3.1.3.5, 3.1.3.89), encoded by g.3717.peg.826.
- 5,6-dihydrouracil + Nicotinamide adenine dinucleotide → proton + Nicotinamide adenine dinucleotide - reduced + uracil in the cytosol. 5, 6-Dihydrouracil:NAD+ Oxidoreductase (EC 1.3.1.1), encoded by g.3717.peg.1705.
- proton + Nicotinamide adenine dinucleotide - reduced + Thymine → 5,6-dihydrothymine + Nicotinamide adenine dinucleotide in the cytosol. 5, 6-Dihydrothymine:NAD+ Oxidoreductase (EC 1.3.1.1), encoded by g.3717.peg.1705.

Genes: g.3717.peg.1114, g.3717.peg.991, g.3717.peg.605, 927666.3.1104_11.peg, 927666.3.1105_10.peg, g.3717.peg.269, g.3717.peg.464, g.3717.peg.826, g.3717.peg.1409, g.3717.peg.962, g.3717.peg.1392, g.3717.peg.1705